Protocatechuate branch of beta-ketoadipate pathway in Rhizobium johnstonii 3841
Subsystem of Rhizobium_leguminosarum_bv._viciae_3841_SEED_model (yw595/SEED), a genome-scale metabolic model of Rhizobium johnstonii 3841. It holds 4 reactions and 7 genes.

- H+ + 4-Carboxymuconolactone → CO2 + 3-oxoadipate-enol-lactone in the cytosol. 4-Carboxymuconolactone carboxy-lyase (EC 4.1.1.44), encoded by (peg.2433) or (peg.5186) or (peg.7088).
- O2 + Protocatechuate → 2 H+ + 3-Carboxy-cis,cis-muconate in the cytosol. Protocatechuate:oxygen 3,4-oxidoreductase (decyclizing) (EC 1.13.11.3), encoded by (peg.5184) or (peg.5185).
- 4-Carboxymuconolactone ⇌ H+ + 3-Carboxy-cis,cis-muconate in the cytosol. 2-Carboxy-2,5-dihydro-5-oxofuran-2-acetate lyase (decyclizing) (EC 5.5.1.2), encoded by peg.5183.
- Acetyl-CoA + Succinyl-CoA ⇌ CoA + 3-Oxoadipyl-CoA in the cytosol. Succinyl-CoA:acetyl-CoA C-acyltransferase (EC 2.3.1.16), encoded by peg.5379.